A KEGG organism pathway
Organism: Hymenobacter swuensis (Prokaryotes > Bacteria > Bacteroidota > Hymenobacter) (part 1 of 2)
Projected from a reference pathway through KEGG orthologs, so not all of it need apply to this organism.

[Reaction sequence 1]
(1) L-Glutamate => L-Glutamyl-tRNA(Glu). tRNA(Glu) + L-Glutamate + ATP <=> L-Glutamyl-tRNA(Glu) + Diphosphate + AMP (R05578, EC 6.1.1.17). Catalysed by glutamyl-tRNA synthetase: Hsw_4275.
(2) L-Glutamyl-tRNA(Glu) => (S)-4-Amino-5-oxopentanoate. L-Glutamyl-tRNA(Glu) + NADPH + H+ <=> (S)-4-Amino-5-oxopentanoate + tRNA(Glu) + NADP+ (R04109, EC 1.2.1.70). Catalysed by glutamyl-tRNA reductase: Hsw_4106, Hsw_PA0027.
(3) (S)-4-Amino-5-oxopentanoate => 5-Aminolevulinate. 5-Aminolevulinate <=> (S)-4-Amino-5-oxopentanoate (R02272, EC 5.4.3.8). Catalysed by glutamate-1-semialdehyde 2,1-aminomutase: Hsw_2728, Hsw_2788.
(4) 5-Aminolevulinate => Porphobilinogen. 2 5-Aminolevulinate <=> Porphobilinogen + 2 H2O (R00036, EC 4.2.1.24). Catalysed by porphobilinogen synthase: Hsw_3994.
(5) Porphobilinogen => Hydroxymethylbilane. 4 Porphobilinogen + H2O <=> Hydroxymethylbilane + 4 Ammonia (R00084, EC 2.5.1.61). Catalysed by hydroxymethylbilane synthase: Hsw_3442.
(6) Hydroxymethylbilane => Uroporphyrinogen III. Hydroxymethylbilane <=> Uroporphyrinogen III + H2O (R03165, EC 4.2.1.75). Catalysed by uroporphyrinogen-III synthase: Hsw_0271.
(7) Uroporphyrinogen III => Coproporphyrinogen III. Uroporphyrinogen III <=> Coproporphyrinogen III + 4 CO2 (R03197, EC 4.1.1.37). Catalysed by uroporphyrinogen decarboxylase: Hsw_1057.
(8) Coproporphyrinogen III => Protoporphyrinogen IX. Coproporphyrinogen III + Oxygen <=> Protoporphyrinogen IX + 2 CO2 + 2 H2O (R03220, EC 1.3.3.3). Catalysed by coproporphyrinogen III oxidase: Hsw_2293, Hsw_PA0022.
(9) Protoporphyrinogen IX => Protoporphyrin. Protoporphyrinogen IX + 3 Oxygen <=> Protoporphyrin + 3 Hydrogen peroxide (R03222, EC 1.3.3.4). Catalysed by protoporphyrinogen/coproporphyrinogen III oxidase: Hsw_3014.
(10) Protoporphyrin => Heme. Protoporphyrin + Fe2+ <=> Heme + 2 H+ (R00310, EC 4.98.1.1). Catalysed by protoporphyrin/coproporphyrin ferrochelatase: Hsw_0364.

[Reaction sequence 2]
(1) Cob(II)yrinate a,c diamide => Adenosyl cobyrinate a,c diamide. 2 ATP + 2 Cob(II)yrinate a,c diamide + [Reduced NADPH---hemoprotein reductase] <=> 2 Triphosphate + 2 Adenosyl cobyrinate a,c diamide + [Oxidized NADPH---hemoprotein reductase] (R12184, EC 2.5.1.17). Catalysed by cob(I)alamin adenosyltransferase: Hsw_3160, Hsw_PA0255.
(2) Adenosyl cobyrinate a,c diamide => Adenosyl cobyrinate hexaamide. Adenosyl cobyrinate a,c diamide + 4 L-Glutamine + 4 ATP + 4 H2O <=> Adenosyl cobyrinate hexaamide + 4 L-Glutamate + 4 Orthophosphate + 4 ADP (R05225, EC 6.3.5.10). Catalysed by adenosylcobyric acid synthase: Hsw_PA0245.
(3) Adenosyl cobyrinate hexaamide => Adenosyl cobinamide. ATP + Adenosyl cobyrinate hexaamide + (R)-1-Aminopropan-2-ol <=> ADP + Orthophosphate + Adenosyl cobinamide (R07302, EC 6.3.1.10). Catalysed by adenosylcobinamide-phosphate synthase: Hsw_PA0247.
(4) Adenosyl cobinamide => Adenosyl cobinamide phosphate. Adenosyl cobinamide + ATP <=> Adenosyl cobinamide phosphate + ADP (R05221, EC 2.7.1.156). Catalysed by adenosylcobinamide kinase / adenosylcobinamide-phosphate guanylyltransferase: Hsw_PA0254. Alternatively: Adenosyl cobinamide + GTP <=> Adenosyl cobinamide phosphate + GDP (R06558, EC 2.7.1.156). Catalysed by adenosylcobinamide kinase / adenosylcobinamide-phosphate guanylyltransferase: Hsw_PA0254.
  Alternative to steps 3-4: Adenosyl cobyrinate hexaamide => Adenosyl cobinamide phosphate. Adenosyl cobyrinate hexaamide + D-1-Aminopropan-2-ol O-phosphate + ATP <=> Adenosyl cobinamide phosphate + ADP + Orthophosphate (R06529, EC 6.3.1.10). Catalysed by adenosylcobinamide-phosphate synthase: Hsw_PA0247.
(5) Adenosyl cobinamide phosphate => Adenosine-GDP-cobinamide. Adenosyl cobinamide phosphate + GTP <=> Adenosine-GDP-cobinamide + Diphosphate (R05222, EC 2.7.7.62). Catalysed by adenosylcobinamide kinase / adenosylcobinamide-phosphate guanylyltransferase: Hsw_PA0254.
(6) New starting compound: Dimethylbenzimidazole => N1-(5-Phospho-alpha-D-ribosyl)-5,6-dimethylbenzimidazole. Nicotinate D-ribonucleotide + Dimethylbenzimidazole <=> Nicotinate + N1-(5-Phospho-alpha-D-ribosyl)-5,6-dimethylbenzimidazole + H+ (R04148, EC 2.4.2.21). Catalysed by nicotinate-nucleotide--dimethylbenzimidazole phosphoribosyltransferase: Hsw_1955.
(7) N1-(5-Phospho-alpha-D-ribosyl)-5,6-dimethylbenzimidazole => alpha-Ribazole. N1-(5-Phospho-alpha-D-ribosyl)-5,6-dimethylbenzimidazole + H2O <=> alpha-Ribazole + Orthophosphate (R04594, EC 3.1.3.73). Catalysed by alpha-ribazole phosphatase: Hsw_1957.
(8) Adenosine-GDP-cobinamide + alpha-Ribazole => Cobamide coenzyme. Cobamide coenzyme + GMP <=> Adenosine-GDP-cobinamide + alpha-Ribazole (R05223, EC 2.7.8.26). Catalysed by adenosylcobinamide-GDP ribazoletransferase: Hsw_1956.

[Reaction sequence 3]
(1) L-Tryptophan => L-Formylkynurenine. L-Tryptophan + Oxygen <=> L-Formylkynurenine (R00678, EC 1.13.11.11). Catalysed by tryptophan 2,3-dioxygenase: Hsw_2273.
(2) L-Formylkynurenine => L-Kynurenine. L-Formylkynurenine + H2O <=> Formate + L-Kynurenine (R01959, EC 3.5.1.9). Catalysed by arylformamidase: Hsw_1306.
(3) L-Kynurenine => 3-Hydroxy-L-kynurenine. L-Kynurenine + Oxygen + NADPH + H+ <=> 3-Hydroxy-L-kynurenine + NADP+ + H2O (R01960, EC 1.14.13.9). Catalysed by kynurenine 3-monooxygenase: Hsw_0117.
(4) 3-Hydroxy-L-kynurenine => 3-Hydroxyanthranilate. 3-Hydroxy-L-kynurenine + H2O <=> 3-Hydroxyanthranilate + L-Alanine (R02668, EC 3.7.1.3). Catalysed by kynureninase: Hsw_0112.
(5) 3-Hydroxyanthranilate => 2-Amino-3-carboxymuconate semialdehyde. 3-Hydroxyanthranilate + Oxygen <=> 2-Amino-3-carboxymuconate semialdehyde (R02665, EC 1.13.11.6). Catalysed by 3-hydroxyanthranilate 3,4-dioxygenase: Hsw_0109.
(6) 2-Amino-3-carboxymuconate semialdehyde => Quinolinate. Quinolinate + H2O <=> 2-Amino-3-carboxymuconate semialdehyde (R04293). Non-enzymatic.
(7) Quinolinate => Nicotinate D-ribonucleotide. Nicotinate D-ribonucleotide + Diphosphate + CO2 <=> Quinolinate + 5-Phospho-alpha-D-ribose 1-diphosphate (R03348, EC 2.4.2.19). Catalysed by nicotinate-nucleotide pyrophosphorylase (carboxylating): Hsw_0023.
(8) Nicotinate D-ribonucleotide => Deamino-NAD+. ATP + Nicotinate D-ribonucleotide <=> Diphosphate + Deamino-NAD+ (R03005, EC 2.7.7.18). Catalysed by nicotinate-nucleotide adenylyltransferase: Hsw_3626.
(9) Deamino-NAD+ => NAD+. ATP + Deamino-NAD+ + L-Glutamine + H2O <=> AMP + Diphosphate + NAD+ + L-Glutamate (R00257, EC 6.3.5.1). Catalysed by NAD+ synthase (glutamine-hydrolysing): Hsw_0747.

[Reaction sequence 4 (genes listed for only part of it)]
(1) GTP => Formamidopyrimidine nucleoside triphosphate. GTP + H2O <=> Formamidopyrimidine nucleoside triphosphate (R00428, EC 3.5.4.16). Catalysed by GTP cyclohydrolase IA: Hsw_3243.
(2) Formamidopyrimidine nucleoside triphosphate => 2,5-Diaminopyrimidine nucleoside triphosphate. Formamidopyrimidine nucleoside triphosphate + H2O <=> 2,5-Diaminopyrimidine nucleoside triphosphate + Formate (R05046, EC 3.5.4.16). Catalysed by GTP cyclohydrolase IA: Hsw_3243.
(3) 2,5-Diaminopyrimidine nucleoside triphosphate <=> 2,5-Diamino-6-(5'-triphosphoryl-3',4'-trihydroxy-2'-oxopentyl)-amino-4-oxopyrimidine (R05048, EC 3.5.4.16). Catalysed by GTP cyclohydrolase IA: Hsw_3243.
(4) 2,5-Diamino-6-(5'-triphosphoryl-3',4'-trihydroxy-2'-oxopentyl)-amino-4-oxopyrimidine => 7,8-Dihydroneopterin 3'-triphosphate. 7,8-Dihydroneopterin 3'-triphosphate + H2O <=> 2,5-Diamino-6-(5'-triphosphoryl-3',4'-trihydroxy-2'-oxopentyl)-amino-4-oxopyrimidine (R04639, EC 3.5.4.16). Catalysed by GTP cyclohydrolase IA: Hsw_3243.
(5) 7,8-Dihydroneopterin 3'-triphosphate => Dihydroneopterin phosphate. Reaction R04638. No gene is listed for this step.
(6) Dihydroneopterin phosphate => 7,8-Dihydroneopterin. Reaction R04621. No gene is listed for this step.
  Alternative to steps 5-6: 7,8-Dihydroneopterin 3'-triphosphate => 7,8-Dihydroneopterin. 7,8-Dihydroneopterin 3'-triphosphate + 3 H2O <=> 7,8-Dihydroneopterin + 3 Orthophosphate (R04620, EC 3.1.3.1). Catalysed by alkaline phosphatase D: Hsw_1038, Hsw_1352.
(7) 7,8-Dihydroneopterin => 6-(Hydroxymethyl)-7,8-dihydropterin. 7,8-Dihydroneopterin <=> Glycolaldehyde + 6-(Hydroxymethyl)-7,8-dihydropterin (R03504, EC 4.1.2.25). Catalysed by 7,8-dihydroneopterin aldolase/epimerase/oxygenase: Hsw_3217.
(8) 6-(Hydroxymethyl)-7,8-dihydropterin => 6-Hydroxymethyl-7,8-dihydropterin diphosphate. ATP + 6-(Hydroxymethyl)-7,8-dihydropterin <=> AMP + 6-Hydroxymethyl-7,8-dihydropterin diphosphate (R03503, EC 2.7.6.3). Catalysed by 2-amino-4-hydroxy-6-hydroxymethyldihydropteridine diphosphokinase: Hsw_1195.
(9) From the product of step 7: 6-(Hydroxymethyl)-7,8-dihydropterin => Dihydropteroate. 6-(Hydroxymethyl)-7,8-dihydropterin + 4-Aminobenzoate <=> Dihydropteroate + H2O (R03066, EC 2.5.1.15). Catalysed by dihydropteroate synthase: Hsw_3950.
(10) From the product of step 8: 6-Hydroxymethyl-7,8-dihydropterin diphosphate => Dihydropteroate. 6-Hydroxymethyl-7,8-dihydropterin diphosphate + 4-Aminobenzoate <=> Diphosphate + Dihydropteroate (R03067, EC 2.5.1.15). Catalysed by dihydropteroate synthase: Hsw_3950.
(11) Dihydropteroate => Dihydrofolate. ATP + Dihydropteroate + L-Glutamate <=> ADP + Orthophosphate + Dihydrofolate (R02237, EC 6.3.2.12, 6.3.2.17). Catalysed by dihydrofolate synthase / folylpolyglutamate synthase: Hsw_2163.
(12) Dihydrofolate <=> Tetrahydrofolate. Tetrahydrofolate + NAD+ <=> Dihydrofolate + NADH + H+ (R00936, EC 1.5.1.3). Catalysed by dihydrofolate reductase: Hsw_1295. Alternatively: Tetrahydrofolate + NADP+ <=> Dihydrofolate + NADPH + H+ (R00939, EC 1.5.1.3). Catalysed by dihydrofolate reductase: Hsw_1295.

[Reaction sequence 5]
(1) UMP <=> UDP. ATP + UMP <=> ADP + UDP (R00158, EC 2.7.4.22). Catalysed by uridylate kinase: Hsw_3624.
(2) UDP <=> UTP. ATP + UDP <=> ADP + UTP (R00156, EC 2.7.4.6). Catalysed by nucleoside-diphosphate kinase: Hsw_0511.
(3) UTP => CTP. ATP + UTP + Ammonia <=> ADP + Orthophosphate + CTP (R00571, EC 6.3.4.2). Catalysed by CTP synthase: Hsw_1044. Alternatively: ATP + UTP + L-Glutamine + H2O <=> ADP + Orthophosphate + CTP + L-Glutamate (R00573, EC 6.3.4.2). Catalysed by CTP synthase: Hsw_1044.
(4) CTP <=> CDP. ATP + CDP <=> ADP + CTP (R00570, EC 2.7.4.6). Catalysed by nucleoside-diphosphate kinase: Hsw_0511.

[Reaction sequence 6]
(1) Pantothenate => D-4'-Phosphopantothenate. ATP + Pantothenate <=> ADP + D-4'-Phosphopantothenate (R03018, EC 2.7.1.33). Catalysed by type III pantothenate kinase: Hsw_4259.
(2) D-4'-Phosphopantothenate => (R)-4'-Phosphopantothenoyl-L-cysteine. CTP + D-4'-Phosphopantothenate + L-Cysteine <=> CMP + Diphosphate + (R)-4'-Phosphopantothenoyl-L-cysteine (R04231, EC 6.3.2.5). Catalysed by phosphopantothenoylcysteine decarboxylase / phosphopantothenate---cysteine ligase: Hsw_0863.
(3) (R)-4'-Phosphopantothenoyl-L-cysteine => Pantetheine 4'-phosphate. (R)-4'-Phosphopantothenoyl-L-cysteine <=> Pantetheine 4'-phosphate + CO2 (R03269, EC 4.1.1.36). Catalysed by phosphopantothenoylcysteine decarboxylase: Hsw_0862; phosphopantothenoylcysteine decarboxylase / phosphopantothenate---cysteine ligase: Hsw_0863.
(4) Pantetheine 4'-phosphate => Dephospho-CoA. ATP + Pantetheine 4'-phosphate <=> Diphosphate + Dephospho-CoA (R03035, EC 2.7.7.3). Catalysed by pantetheine-phosphate adenylyltransferase: Hsw_2906.
(5) Dephospho-CoA => CoA. ATP + Dephospho-CoA <=> ADP + CoA (R00130, EC 2.7.1.24). Catalysed by dephospho-CoA kinase: Hsw_4116.

[Reaction sequence 7]
(1) Pimeloyl-[acyl-carrier protein] => 8-Amino-7-oxononanoate. Pimeloyl-[acyl-carrier protein] + L-Alanine <=> 8-Amino-7-oxononanoate + Acyl-carrier protein + CO2 (R10124, EC 2.3.1.47). Catalysed by 8-amino-7-oxononanoate synthase: Hsw_1574.
(2) New starting compound: Pimeloyl-CoA => 8-Amino-7-oxononanoate. Pimeloyl-CoA + L-Alanine <=> 8-Amino-7-oxononanoate + CoA + CO2 (R03210, EC 2.3.1.47). Catalysed by 8-amino-7-oxononanoate synthase: Hsw_1574.
(3) 8-Amino-7-oxononanoate => 7,8-Diaminononanoate. S-Adenosyl-L-methionine + 8-Amino-7-oxononanoate <=> S-Adenosyl-4-methylthio-2-oxobutanoate + 7,8-Diaminononanoate (R03231, EC 2.6.1.62). Catalysed by adenosylmethionine---8-amino-7-oxononanoate aminotransferase: Hsw_1571.
(4) 7,8-Diaminononanoate => Dethiobiotin. ATP + 7,8-Diaminononanoate + CO2 <=> ADP + Orthophosphate + Dethiobiotin (R03182, EC 6.3.3.3). Catalysed by dethiobiotin synthetase: Hsw_1572.
(5) Dethiobiotin => Biotin. Dethiobiotin + Sulfur donor + 2 S-Adenosyl-L-methionine + 2 e- + 2 H+ <=> Biotin + 2 L-Methionine + 2 5'-Deoxyadenosine (R01078, EC 2.8.1.6). Catalysed by biotin synthase: Hsw_1576.

[Reaction sequence 8]
(1) IMP => N6-(1,2-Dicarboxyethyl)-AMP. GTP + IMP + L-Aspartate <=> GDP + Orthophosphate + N6-(1,2-Dicarboxyethyl)-AMP (R01135, EC 6.3.4.4). Catalysed by adenylosuccinate synthase: Hsw_3027, Hsw_4088.
(2) N6-(1,2-Dicarboxyethyl)-AMP => AMP. N6-(1,2-Dicarboxyethyl)-AMP <=> Fumarate + AMP (R01083, EC 4.3.2.2). Catalysed by adenylosuccinate lyase: Hsw_3018.
(3) AMP => ADP. ATP + AMP <=> 2 ADP (R00127, EC 2.7.4.3). Catalysed by adenylate kinase: Hsw_0830.
(4) ADP => ATP. ATP + NDP <=> ADP + Nucleoside triphosphate (R00331, EC 2.7.4.6). Catalysed by nucleoside-diphosphate kinase: Hsw_0511.

[Reaction sequence 9]
(1) Octanoyl-[acp] => [Lipoyl-carrier protein E2]-N6-octanoyl-L-lysine. Octanoyl-[acp] + Lipoyl-carrier protein E2 <=> [Lipoyl-carrier protein E2]-N6-octanoyl-L-lysine + Acyl-carrier protein (R12427, EC 2.3.1.181). Catalysed by lipoyl(octanoyl) transferase: Hsw_0267.
(2) [Lipoyl-carrier protein E2]-N6-octanoyl-L-lysine => Enzyme N6-(dihydrolipoyl)lysine. [Lipoyl-carrier protein E2]-N6-octanoyl-L-lysine + [Fe-S] cluster scaffold protein carrying a [4Fe-4S]2+ cluster + 2 S-Adenosyl-L-methionine + 2 Reduced [2Fe-2S] ferredoxin + 8 H+ <=> Enzyme N6-(dihydrolipoyl)lysine + [Fe-S] cluster scaffold protein + 2 Hydrogen sulfide + 4 Fe2+ + 2 L-Methionine + 2 5'-Deoxyadenosine + 2 Oxidized [2Fe-2S] ferredoxin (R12423, EC 2.8.1.8). Catalysed by lipoyl synthase: Hsw_3908.
(3) From the substrate of step 1: Octanoyl-[acp] => [Glycine cleavage system H]-N6-octanoyl-L-lysine. Octanoyl-[acp] + Glycine cleavage system H <=> [Glycine cleavage system H]-N6-octanoyl-L-lysine + Acyl-carrier protein (R12428, EC 2.3.1.181). Catalysed by lipoyl(octanoyl) transferase: Hsw_0267.
(4) [Glycine cleavage system H]-N6-octanoyl-L-lysine => Dihydrolipoylprotein. [Glycine cleavage system H]-N6-octanoyl-L-lysine + [Fe-S] cluster scaffold protein carrying a [4Fe-4S]2+ cluster + 2 S-Adenosyl-L-methionine + 2 Reduced [2Fe-2S] ferredoxin + 8 H+ <=> Dihydrolipoylprotein + [Fe-S] cluster scaffold protein + 2 Hydrogen sulfide + 4 Fe2+ + 2 L-Methionine + 2 5'-Deoxyadenosine + 2 Oxidized [2Fe-2S] ferredoxin (R12424, EC 2.8.1.8). Catalysed by lipoyl synthase: Hsw_3908.

[Reaction sequence 10 (genes listed for only part of it)]
(1) GTP => 2,5-Diamino-6-(5-phospho-D-ribosylamino)pyrimidin-4(3H)-one. GTP + 4 H2O <=> Formate + 2,5-Diamino-6-(5-phospho-D-ribosylamino)pyrimidin-4(3H)-one + 2 Orthophosphate (R00425, EC 3.5.4.25). Catalysed by 3,4-dihydroxy 2-butanone 4-phosphate synthase / GTP cyclohydrolase II: Hsw_1970.
(2) 2,5-Diamino-6-(5-phospho-D-ribosylamino)pyrimidin-4(3H)-one => 5-Amino-6-(5'-phosphoribosylamino)uracil. 2,5-Diamino-6-(5-phospho-D-ribosylamino)pyrimidin-4(3H)-one + H2O <=> 5-Amino-6-(5'-phosphoribosylamino)uracil + Ammonia (R03459, EC 3.5.4.26). Catalysed by diaminohydroxyphosphoribosylaminopyrimidine deaminase / 5-amino-6-(5-phosphoribosylamino)uracil reductase: Hsw_0075.
(3) 5-Amino-6-(5'-phosphoribosylamino)uracil => 5-Amino-6-(5'-phospho-D-ribitylamino)uracil. 5-Amino-6-(5'-phospho-D-ribitylamino)uracil + NADP+ <=> 5-Amino-6-(5'-phosphoribosylamino)uracil + NADPH + H+ (R03458, EC 1.1.1.193). Catalysed by diaminohydroxyphosphoribosylaminopyrimidine deaminase / 5-amino-6-(5-phosphoribosylamino)uracil reductase: Hsw_0075.
(4) 5-Amino-6-(5'-phospho-D-ribitylamino)uracil => 5-Amino-6-(1-D-ribitylamino)uracil. Reaction R07280. No gene is listed for this step.
(5) New starting compound: D-Ribulose 5-phosphate => L-3,4-Dihydroxybutan-2-one 4-phosphate. D-Ribulose 5-phosphate <=> L-3,4-Dihydroxybutan-2-one 4-phosphate + Formate (R07281, EC 4.1.99.12). Catalysed by 3,4-dihydroxy 2-butanone 4-phosphate synthase / GTP cyclohydrolase II: Hsw_1970.
(6) 5-Amino-6-(1-D-ribitylamino)uracil + L-3,4-Dihydroxybutan-2-one 4-phosphate => 6,7-Dimethyl-8-(D-ribityl)lumazine. 5-Amino-6-(1-D-ribitylamino)uracil + L-3,4-Dihydroxybutan-2-one 4-phosphate <=> 6,7-Dimethyl-8-(D-ribityl)lumazine + 2 H2O + Orthophosphate (R04457, EC 2.5.1.78). Catalysed by 6,7-dimethyl-8-ribityllumazine synthase: Hsw_4256.
(7) 6,7-Dimethyl-8-(D-ribityl)lumazine => Riboflavin. 2 6,7-Dimethyl-8-(D-ribityl)lumazine <=> Riboflavin + 5-Amino-6-(1-D-ribitylamino)uracil (R00066, EC 2.5.1.9). Catalysed by riboflavin synthase: Hsw_2295.
(8) Riboflavin => FMN. ATP + Riboflavin <=> ADP + FMN (R00549, EC 2.7.1.26). Catalysed by riboflavin kinase / FMN adenylyltransferase: Hsw_3085.
(9) FMN => FAD. ATP + FMN <=> Diphosphate + FAD (R00161, EC 2.7.7.2). Catalysed by riboflavin kinase / FMN adenylyltransferase: Hsw_3085.

[Reaction sequence 11 (genes listed for only part of it)]
(1) L-Glutamyl-tRNA(Glu) => (S)-4-Amino-5-oxopentanoate. Reaction R04109 (Hsw_4106, Hsw_PA0027), as in step 2 of reaction sequence 1.
(2) (S)-4-Amino-5-oxopentanoate => 5-Aminolevulinate. Reaction R02272 (Hsw_2728, Hsw_2788), as in step 3 of reaction sequence 1.
(3) 5-Aminolevulinate => Porphobilinogen. Reaction R00036 (Hsw_3994), as in step 4 of reaction sequence 1.
(4) Porphobilinogen => Hydroxymethylbilane. Reaction R00084 (Hsw_3442), as in step 5 of reaction sequence 1.
(5) Hydroxymethylbilane => Uroporphyrinogen III. Reaction R03165 (Hsw_0271), as in step 6 of reaction sequence 1.
(6) Uroporphyrinogen III => Coproporphyrinogen III. Reaction R03197 (Hsw_1057), as in step 7 of reaction sequence 1.
(7) Coproporphyrinogen III => Coproporphyrin III. Coproporphyrinogen III + 3 Oxygen <=> Coproporphyrin III + 3 Hydrogen peroxide (R04178, EC 1.3.3.15). Catalysed by protoporphyrinogen/coproporphyrinogen III oxidase: Hsw_3014.
(8) Coproporphyrin III => Fe-coproporphyrin III. Fe-coproporphyrin III + 2 H+ <=> Coproporphyrin III + Fe2+ (R11329, EC 4.99.1.9). Catalysed by protoporphyrin/coproporphyrin ferrochelatase: Hsw_0364.
(9) Fe-coproporphyrin III => Heme. Reaction R11522. No gene is listed for this step.

[Reaction sequence 12]
(1) L-Glutamine => Carbamoyl phosphate. 2 ATP + L-Glutamine + HCO3- + H2O <=> 2 ADP + Orthophosphate + L-Glutamate + Carbamoyl phosphate (R00575, EC 6.3.5.5). Catalysed by carbamoyl-phosphate synthase large subunit: Hsw_1095; carbamoyl-phosphate synthase small subunit: Hsw_1093.
(2) Carbamoyl phosphate => N-Carbamoyl-L-aspartate. Carbamoyl phosphate + L-Aspartate <=> Orthophosphate + N-Carbamoyl-L-aspartate (R01397, EC 2.1.3.2). Catalysed by aspartate carbamoyltransferase catalytic subunit: Hsw_2133.
(3) N-Carbamoyl-L-aspartate => (S)-Dihydroorotate. (S)-Dihydroorotate + H2O <=> N-Carbamoyl-L-aspartate (R01993, EC 3.5.2.3). Catalysed by dihydroorotase: Hsw_2134.
(4) (S)-Dihydroorotate => Orotate. (S)-Dihydroorotate + Quinone <=> Orotate + Hydroquinone (R01868, EC 1.3.5.2). Catalysed by dihydroorotate dehydrogenase: Hsw_0431. Alternatively: (S)-Dihydroorotate + NAD+ <=> Orotate + H+ + NADH (R01869, EC 1.3.1.14). Catalysed by dihydroorotate dehydrogenase (NAD+) catalytic subunit: Hsw_3823.

The pathway described above: Biosynthesis of cofactors - Hymenobacter swuensis
KEGG pathway hsw01240
Class: Pathway map
